Cardiolipin Biosynthesis CL(20:3(11Z,14Z,17Z)/18:4(6Z,9Z,12Z,15Z)/20:4(5Z,8Z,11Z,14Z)/20:5(5Z,8Z,11Z,14Z,17Z)) (SMP0244208)

Organism: Homo sapiens
Category: Metabolite Pathway / Metabolic

Summary
Cardiolipin (CL) is an important component of the inner mitochondrial membrane where it constitutes about 20% of the total lipid composition. It is essential for the optimal function of numerous enzymes that are involved in mitochondrial energy metabolism (Wikipedia). Cardiolipin biosynthesis occurs mainly in the mitochondria, but there also exists an alternative synthesis route for CDP-diacylglycerol that takes place in the endoplasmic reticulum. This second route may supplement this pathway. All membrane-localized enzymes are coloured dark green in the image. First, dihydroxyacetone phosphate (or glycerone phosphate) from glycolysis is used by the cytosolic enzyme glycerol-3-phosphate dehydrogenase [NAD(+)] to synthesize sn-glycerol 3-phosphate. Second, the mitochondrial outer membrane enzyme glycerol-3-phosphate acyltransferase esterifies an acyl-group to the sn-1 position of sn-glycerol 3-phosphate to form 1-acyl-sn-glycerol 3-phosphate (lysophosphatidic acid or LPA). Third, the enzyme 1-acyl-sn-glycerol-3-phosphate acyltransferase converts LPA into phosphatidic acid (PA or 1,2-diacyl-sn-glycerol 3-phosphate) by esterifying an acyl-group to the sn-2 position of the glycerol backbone. PA is then transferred to the inner mitochondrial membrane to continue cardiolipin synthesis. Fourth, magnesium-dependent phosphatidate cytidylyltransferase catalyzes the conversion of PA into CDP-diacylglycerol. Fifth, CDP-diacylglycerol--glycerol-3-phosphate 3-phosphatidyltransferase synthesizes phosphatidylglycerophosphate (PGP). Sixth, phosphatidylglycerophosphatase and protein-tyrosine phosphatase dephosphorylates PGP to form phosphatidylglycerol (PG). Last, cardiolipin synthase catalyzes the synthesis of cardiolipin by transferring a phosphatidyl group from a second CDP-diacylglycerol to PG. It requires a divalent metal cation cofactor.

Reactions among these elements
1. Dihydroxyacetone phosphate + NADH => Glycerol 3-phosphate + NAD; catalyst: Glycerol-3-phosphate dehydrogenase [NAD(+)], cytoplasmic (GPD1)

Proteins
Glycerol-3-phosphate dehydrogenase [NAD(+)], cytoplasmic (GPD1, P21695); 1-Acyl-sn-glycerol-3-phosphate acyltransferase epsilon (AGPAT5, Q9NUQ2); Phosphatidate cytidylyltransferase 2 (CDS2, O95674); CDP-diacylglycerol--glycerol-3-phosphate 3-phosphatidyltransferase, mitochondrial (PGS1, Q32NB8); Phosphatidylglycerophosphatase and protein-tyrosine phosphatase 1 (PTPMT1, Q8WUK0); Cardiolipin synthase (CRLS1, Q9UJA2); Glycerol-3-phosphate acyltransferase

Genes in the diagram
GPAM

Metabolites
CDP-DG(20:4(5Z,8Z,11Z,14Z)/20:5(5Z,8Z,11Z,14Z,17Z)); Coenzyme A; Cytidine monophosphate; Cytidine triphosphate; Dihydroxyacetone phosphate; Eicosatrienoyl-CoA; Glycerol 3-phosphate; Hydrogen Ion; NAD; NADH; PG(16:0/16:0); Phosphate; Pyrophosphate; Stearidonoyl-CoA; Water

References
PMID 16678169, PMID 21173190, PMID 22409430, PMID 16460752, PMID 24549054, PMID 7772607, PMID 14702039, PMID 17974005